KBase model GCF_000014185.1: Glyoxylate and dicarboxylate metabolism
Organism: Rubrobacter xylanophilus DSM 9941
17 reactions and 25 genes.
The model file names no subsystems; reactions are grouped by the subsystem or pathway that their identifiers have in BiGG, VMH, KEGG or MetaCyc, so a group may be only a fragment of its pathway.

reaction | equation | compartment | EC | gene rule | PMID
(3R)-3-Hydroxybutanoyl-CoA hydro-lyase | (R)-3-Hydroxybutanoyl-CoA <-> H2O + Crotonyl-CoA | cytosol | 4.2.1.55 | RXYL_RS11875 | -
(R)-Glycerate:NAD+ oxidoreductase | NAD + Glycerate <-> NADH + H+ + Tartronate semialdehyde | cytosol | 1.1.1.60 | RXYL_RS08720 and RXYL_RS14240 | -
hydroxypyruvate aldose-ketose-isomerase | Hydroxypyruvate <-> Tartronate semialdehyde | cytosol | 5.3.1.22 | RXYL_RS14235 | -
(R)-Glycerate:NADP+ oxidoreductase | NADP + Glycerate <-> NADPH + H+ + Tartronate semialdehyde | cytosol | 1.1.1.60 | RXYL_RS08720 and RXYL_RS14240 | -
isocitrate glyoxylate-lyase (succinate-forming) | Isocitrate <-> Succinate + Glyoxalate | cytosol | 4.1.3.1 | RXYL_RS10355 | -
Glycolate:NADP+ oxidoreductase | NADP + Glycolate <-> NADPH + Glyoxalate + H+ | cytosol | 1.1.1.26, 1.1.1.79 | RXYL_RS03085 | -
Glycolate:NAD+ oxidoreductase | NAD + Glycolate <-> NADH + Glyoxalate + H+ | cytosol | 1.1.1.26, 1.1.1.29, 1.1.99.14 | RXYL_RS03085 | -
aldehyde dehydrogenase (glyoxylate, NAD) | H2O + NAD + Glyoxalate <-> NADH + 2 H+ + Oxalate | cytosol | - | RXYL_RS11935 and RXYL_RS11330 and RXYL_RS03800 and RXYL_RS04550 and RXYL_RS14615 and RXYL_RS02740 | -
glyoxylate carboxy-lyase (dimerizing; tartronate-semialdehyde-forming) | 2 Glyoxalate + H+ -> CO2 + Tartronate semialdehyde | cytosol | 4.1.1.47 | RXYL_RS14245 | -
4-hydroxy-2-oxoglutarate glyoxylate-lyase (pyruvate-forming) | 4-Hydroxy-2-oxoglutarate <-> Pyruvate + Glyoxalate | cytosol | 4.1.3.16, 4.1.3.42 | RXYL_RS00405 | -
(R,R)-tartrate hydro-lyase (oxaloacetate-forming) | Tartrate -> H2O + Oxaloacetate | cytosol | 4.2.1.32 | RXYL_RS13730 | -
(R)-3-Hydroxybutanoyl-CoA:NADP+ oxidoreductase | NADP + (R)-3-Hydroxybutanoyl-CoA <-> NADPH + H+ + Acetoacetyl-CoA | cytosol | 1.1.1.36 | RXYL_RS12000 | -
tartrate dehydrogenase | NAD + Tartrate <-> NADH + H+ + Oxaloglycolate | cytosol | 1.1.1.93 | RXYL_RS06015 | -
meso-Tartaric acid:NAD+ oxidoreductase | NAD + meso-Tartrate <-> NADH + H+ + Oxaloglycolate | cytosol | 1.1.1.93 | RXYL_RS06015 | -
Formate:NAD+ oxidoreductase | NAD + Formate -> NADH + CO2 | cytosol | 1.17.1.9, 1.2.1.2 | RXYL_RS00755 or (RXYL_RS13605 and RXYL_RS13600) or RXYL_RS13610 or RXYL_RS08220 or RXYL_RS00750 | -
glycolaldehyde:NAD+ oxidoreductase | H2O + NAD + Glycolaldehyde -> NADH + 2 H+ + Glycolate | cytosol | 1.2.1.21 | - | -
Glycolate:oxygen 2-oxidoreductase | O2 + Glycolate -> H2O2 + Glyoxalate | cytosol | 1.1.3.15 | RXYL_RS14995 or RXYL_RS14145 | -